Purine metabolism in an organism or community that the file does not name
Subsystem of Model Exported from COBRA Toolbox (duartetorreserick/Genome-scale_metabolic_reconstruction), a genome-scale metabolic model of an organism or community that the file does not name. It holds 5 reactions and 65 genes.
The model file names no subsystems; reactions are grouped by the subsystem or pathway that their identifiers have in BiGG, VMH, KEGG or MetaCyc, so a group may be only a fragment of its pathway.

reaction | equation | compartment | EC | gene rule | PMID
ATPASE-RXN: ATP phosphohydrolase (protein-secreting) | H2O + ATP -> H+ + ADP + phosphate | cytosol | 3.6.1.15, 3.6.1.3 | G_PHVUL.010G116600 [PHVUL.010G116600] or G_PHVUL.003G146400 [PHVUL.003G146400] or G_PHVUL.003G172100 [PHVUL.003G172100] or G_PHVUL.003G194800 [PHVUL.003G194800] or G_PHVUL.003G210300 [PHVUL.003G210300] or G_PHVUL.003G256600 [PHVUL.003G256600] or G_PHVUL.009G167100 [PHVUL.009G167100] or G_PHVUL.009G159300 [PHVUL.009G159300] or G_PHVUL.009G048700 [PHVUL.009G048700] or G_PHVUL.009G048600 [PHVUL.009G048600] or G_PHVUL.009G139100 [PHVUL.009G139100] or G_PHVUL.005G042400 [PHVUL.005G042400] or G_PHVUL.005G131600 [PHVUL.005G131600] or G_PHVUL.005G069600 [PHVUL.005G069600] or G_PHVUL.011G084000 [PHVUL.011G084000] or G_PHVUL.011G054900 [PHVUL.011G054900] or G_PHVUL.011G136100 [PHVUL.011G136100] or G_PHVUL.011G043100 [PHVUL.011G043100] or G_PHVUL.011G174800 [PHVUL.011G174800] or G_PHVUL.008G044800 [PHVUL.008G044800] or G_PHVUL.008G290000 [PHVUL.008G290000] or G_PHVUL.008G016200 [PHVUL.008G016200] or G_PHVUL.008G044900 [PHVUL.008G044900] or G_PHVUL.004G024800 [PHVUL.004G024800] or G_PHVUL.004G025000 [PHVUL.004G025000] or G_PHVUL.004G024900 [PHVUL.004G024900] or G_PHVUL.004G024700 [PHVUL.004G024700] or G_PHVUL.004G102900 [PHVUL.004G102900] or G_PHVUL.004G103500 [PHVUL.004G103500] or G_PHVUL.007G106400 [PHVUL.007G106400] or G_PHVUL.007G076300 [PHVUL.007G076300] or G_PHVUL.001G075200 [PHVUL.001G075200] or G_PHVUL.006G145500 [PHVUL.006G145500] or G_PHVUL.006G220700 [PHVUL.006G220700] or G_PHVUL.006G127800 [PHVUL.006G127800] or G_PHVUL.006G115600 [PHVUL.006G115600] or G_PHVUL.006G000500 [PHVUL.006G000500] or G_PHVUL.002G161000 [PHVUL.002G161000] or G_PHVUL.002G294200 [PHVUL.002G294200] or G_PHVUL.002G116601 [PHVUL.002G116601] or G_PHVUL.002G165700 [PHVUL.002G165700] or G_PHVUL.002G166100 [PHVUL.002G166100] or G_PHVUL.002G166000 [PHVUL.002G166000] or G_PHVUL.002G165800 [PHVUL.002G165800] or G_PHVUL.001G099900 [PHVUL.001G099900] or G_PHVUL.001G100100 [PHVUL.001G100100] or G_PHVUL.002G084900 [PHVUL.002G084900] or G_PHVUL.002G120700 [PHVUL.002G120700] | -
ATP-PYROPHOSPHATASE-RXN: ATP pyrophosphohydrolase | H2O + ATP -> H+ + AMP + diphosphate | cytosol | 3.6.1.8 | G_PHVUL.010G082100 [PHVUL.010G082100] or G_PHVUL.003G126800 [PHVUL.003G126800] or G_PHVUL.003G135600 [PHVUL.003G135600] or G_PHVUL.L000462 [PHVUL.L000462] or G_PHVUL.009G231500 [PHVUL.009G231500] or G_PHVUL.005G165000 [PHVUL.005G165000] or G_PHVUL.011G067900 [PHVUL.011G067900] or G_PHVUL.011G169700 [PHVUL.011G169700] or G_PHVUL.008G013800 [PHVUL.008G013800] or G_PHVUL.007G062500 [PHVUL.007G062500] or G_PHVUL.001G128600 [PHVUL.001G128600] or G_PHVUL.002G303900 [PHVUL.002G303900] or G_PHVUL.007G236950 [PHVUL.007G236950] or G_PHVUL.004G176900 [PHVUL.004G176900] or G_PHVUL.011G014800 [PHVUL.011G014800] or G_PHVUL.003G210800 [PHVUL.003G210800] | -
CARBAMATE-KINASE-RXN: ATP:carbamate phosphotransferase | ATP + ammonium + hydrogencarbonate <-> H+ + H2O + ADP + carbamoyl phosphate | cytosol | 2.7.2.2 | - | -
RXN-10862: ATP pyrophosphohydrolase | H2O + ADP <-> H+ + phosphate + AMP | cytosol | 3.6.1.5 | G_PHVUL.001G099900 [PHVUL.001G099900] or G_PHVUL.001G100100 [PHVUL.001G100100] or G_PHVUL.002G084900 [PHVUL.002G084900] or G_PHVUL.002G120700 [PHVUL.002G120700] | -
GMP-SYN-NH3-RXN: Xanthosine-5'-phosphate:ammonia ligase (AMP-forming) | ATP + ammonium + XMP <-> 2 H+ + AMP + diphosphate + GMP | cytosol | - | G_PHVUL.002G290100 [PHVUL.002G290100] | -